Cardiolipin Biosynthesis CL(10:0/11:0/a-17:0/i-22:0) (SMP0176215, PW177907)

Organism: Homo sapiens
Category: Metabolic

Description
Cardiolipin (CL) is an important component of the inner mitochondrial membrane where it constitutes about 20% of the total lipid composition. It is essential for the optimal function of numerous enzymes that are involved in mitochondrial energy metabolism (Wikipedia). Cardiolipin biosynthesis occurs mainly in the mitochondria, but there also exists an alternative synthesis route for CDP-diacylglycerol that takes place in the endoplasmic reticulum. This second route may supplement this pathway. All membrane-localized enzymes are coloured dark green in the image. First, dihydroxyacetone phosphate (or glycerone phosphate) from glycolysis is used by the cytosolic enzyme glycerol-3-phosphate dehydrogenase [NAD(+)] to synthesize sn-glycerol 3-phosphate. Second, the mitochondrial outer membrane enzyme glycerol-3-phosphate acyltransferase esterifies an acyl-group to the sn-1 position of sn-glycerol 3-phosphate to form 1-acyl-sn-glycerol 3-phosphate (lysophosphatidic acid or LPA). Third, the enzyme 1-acyl-sn-glycerol-3-phosphate acyltransferase converts LPA into phosphatidic acid (PA or 1,2-diacyl-sn-glycerol 3-phosphate) by esterifying an acyl-group to the sn-2 position of the glycerol backbone. PA is then transferred to the inner mitochondrial membrane to continue cardiolipin synthesis. Fourth, magnesium-dependent phosphatidate cytidylyltransferase catalyzes the conversion of PA into CDP-diacylglycerol. Fifth, CDP-diacylglycerol--glycerol-3-phosphate 3-phosphatidyltransferase synthesizes phosphatidylglycerophosphate (PGP). Sixth, phosphatidylglycerophosphatase and protein-tyrosine phosphatase dephosphorylates PGP to form phosphatidylglycerol (PG). Last, cardiolipin synthase catalyzes the synthesis of cardiolipin by transferring a phosphatidyl group from a second CDP-diacylglycerol to PG. It requires a divalent metal cation cofactor.

Reactions among these elements
1. Dihydroxyacetone phosphate + NADH => Glycerol 3-phosphate + NAD; enzyme: Glycerol-3-phosphate dehydrogenase [NAD(+)], cytoplasmic (GPD1)
2. Decanoyl-CoA + Glycerol 3-phosphate => Coenzyme A + LysoPA(10:0/0:0); enzyme: Glycerol-3-phosphate acyltransferase (GPAM), glycerol-3-phosphate acyltransferase

Proteins
Glycerol-3-phosphate dehydrogenase [NAD(+)], cytoplasmic (GPD1, P21695); 1-Acyl-sn-glycerol-3-phosphate acyltransferase epsilon (AGPAT5, Q9NUQ2); Phosphatidate cytidylyltransferase 2 (CDS2, O95674); CDP-diacylglycerol--glycerol-3-phosphate 3-phosphatidyltransferase, mitochondrial (PGS1, Q32NB8); Phosphatidylglycerophosphatase and protein-tyrosine phosphatase 1 (PTPMT1, Q8WUK0); Cardiolipin synthase (CRLS1, Q9UJA2); Glycerol-3-phosphate acyltransferase

Genes in the diagram
GPAM

Metabolites
CDP-DG(a-17:0/i-22:0); Coenzyme A; Cytidine monophosphate; Cytidine triphosphate; Decanoyl-CoA; Dihydroxyacetone phosphate; Glycerol 3-phosphate; Hydrogen Ion; LysoPA(10:0/0:0); NAD; NADH; PG(16:0/16:0); Phosphate; Pyrophosphate; Undecanoyl-CoA; Water

References
PMID 16678169, PMID 21173190, PMID 22409430, PMID 18238778, PMID 24549054, PMID 7772607, PMID 14702039, PMID 17974005